87883.148 (emmamglass/ProbioticsAndWomensHealth): Monoterpenoid biosynthesis
Organism: Burkholderia multivorans
3 reactions and 1 gene.
The model file names no subsystems; reactions are grouped by the subsystem or pathway that their identifiers have in BiGG, VMH, KEGG or MetaCyc, so a group may be only a fragment of its pathway.

- NADPH + O2 + H+ + Limonene → (-)-trans-Carveol + H2O + NADP in the cytosol. (-)-Limonene,NADPH:oxygen oxidoreductase (6-hydroxylating) (EC 1.14.13.48), encoded by ag:AAC25032.
- NADP + (-)-trans-Carveol ⇌ Carvol + NADPH + H+ in the cytosol. Carveol Dehydrogenase (EC 1.1.1.243), encoded by ag:AAC25032.
- NADPH + O2 + H+ + Limonene → Perillyl alcohol + H2O + NADP in the cytosol. (-)-Limonene,NADPH:oxygen oxidoreductase (7-hydroxylating) (EC 1.14.13.49), encoded by ag:AAC25032.